One subsystem of AGORA2 Enterococcus faecium UAA718, a genome-scale metabolic model of Enterococcus faecium UAA718, version 2.01: 22 reactions and 16 genes.

1. Carbamoyl-Phosphate Synthase (Glutamine-Hydrolysing), EC 6.3.5.5
   2 ATP + L-glutamine + H2O + Bicarbonate → 2 ADP + Carbamoyl phosphate + L-glutamate + 2 H+ + phosphate  (cytosol)
   Genes: 1157456.3.822_1.peg or 1157456.3.823_4.peg

2. aspartate carbamoyltransferase, EC 2.1.3.2
   L-aspartate + Carbamoyl phosphate → N-Carbamoyl-L-aspartate + H+ + phosphate  (cytosol)
   Genes: 1157456.3.825_5.peg

3. Dihydroorotase, EC 3.5.2.3
   (S)-dihydroorotate + H2O ⇌ N-Carbamoyl-L-aspartate + H+  (cytosol)
   Genes: 1157456.3.824_6.peg

4. CTP Synthase (Glutamine), EC 6.3.4.2
   ATP + L-glutamine + H2O + UTP → ADP + CTP + L-glutamate + 2 H+ + phosphate  (cytosol)
   Genes: 1157456.3.2141_19.peg

5. Fumarate dependent DHORD, EC 1.3.98.1
   (S)-dihydroorotate + Fumarate → Orotate + Succinate  (cytosol)
   Genes: 1157456.3.747_9.peg

6. Orotidine-5-phosphate pyrophosphate phosphoribosyltransferase, EC 2.4.2.10
   Orotate + 5-Phospho-alpha-D-ribose 1-diphosphate → Orotidine 5-phosphate + Diphosphate  (cytosol)
   Genes: 1157456.3.818_13.peg

7. Orotidine-5-Phosphate Decarboxylase, EC 4.1.1.23
   H+ + Orotidine 5-phosphate → CO2 + UMP  (cytosol)
   Genes: 1157456.3.819_14.peg

8. Uridine Kinase (ATP:Uridine), EC 2.7.1.213, 2.7.1.48
   ATP + Uridine → ADP + H+ + UMP  (cytosol)
   Genes: SK5_RS04505

9. cytidine kinase (dCTP:Cytidine), EC 2.7.1.48
   Cytidine + dCTP → CMP + dCDP + H+  (cytosol)
   Genes: SK5_RS04505

10. cytidine kinase (dUTP:Cytidine), EC 2.7.1.48
   Cytidine + dUTP → CMP + dUDP + H+  (cytosol)
   Genes: SK5_RS04505

11. cytidine kinase (dATP:Cytidine), EC 2.7.1.48
   Cytidine + dATP → CMP + dADP + H+  (cytosol)
   Genes: SK5_RS04505

12. cytidine kinase (dGTP:Cytidine), EC 2.7.1.48
   Cytidine + dGTP → CMP + dGDP + H+  (cytosol)
   Genes: SK5_RS04505

13. cytidine kinase (dTTP:Cytidine), EC 2.7.1.48
   Cytidine + dTTP → CMP + dTDP + H+  (cytosol)
   Genes: SK5_RS04505

14. uridine kinase (GTP:Uridine), EC 2.7.1.48
   GTP + Uridine → GDP + H+ + UMP  (cytosol)
   Genes: SK5_RS04505

15. uridine kinase (ITP:Uridine), EC 2.7.1.48
   ITP(3-) + Uridine → H+ + IDP(3-) + UMP  (cytosol)
   Genes: SK5_RS04505

16. uridine kinase (UTP:Uridine), EC 2.7.1.48
   Uridine + UTP → H+ + UDP + UMP  (cytosol)
   Genes: SK5_RS04505

17. uridine kinase (dCTP:Uridine), EC 2.7.1.48
   dCTP + Uridine → dCDP + H+ + UMP  (cytosol)
   Genes: SK5_RS04505

18. uridine kinase (dUTP:Uridine), EC 2.7.1.48
   dUTP + Uridine → dUDP + H+ + UMP  (cytosol)
   Genes: SK5_RS04505

19. uridine kinase (dATP:Uridine), EC 2.7.1.48
   dATP + Uridine → dADP + H+ + UMP  (cytosol)
   Genes: SK5_RS04505

20. uridine kinase (dGTP:Uridine), EC 2.7.1.48
   dGTP + Uridine → dGDP + H+ + UMP  (cytosol)
   Genes: SK5_RS04505

21. uridine kinase (dTTP:Uridine), EC 2.7.1.48
   dTTP + Uridine → dTDP + H+ + UMP  (cytosol)
   Genes: SK5_RS04505

22. yUMP synthetase, EC 4.2.1.70
   alpha-D-Ribose 5-phosphate + uracil ⇌ H2O + Pseudouridine 5-phosphate  (cytosol)
   Genes: (SK5_RS16360 and (SK5_RS04100 or SK5_RS05035)) or (SK5_RS14260 and SK5_RS15475 and (SK5_RS12155 or SK5_RS04495) and unknown genes

Subsystem: Pyrimidine synthesis